Lipids in an organism or community that the file does not name
Subsystem of Variovorax_CF313_pacbio.gbk_genome_proteins_newids (pranjan77/syncom_tests), a genome-scale metabolic model of an organism or community that the file does not name. It holds 8 reactions and 5 genes.
The model file names no subsystems; reactions are grouped by the subsystem or pathway that their identifiers have in BiGG, VMH, KEGG or MetaCyc, so a group may be only a fragment of its pathway.

- Acetyl-CoA + Decanoyl CoA <=> 3-Oxododecanoyl-CoA + CoA in the cytosol. Acetyl CoA C acyltransferase  decanoyl CoA (EC 2.3.1.16), encoded by Variovorax_CF313_pacbio_PROKKA_01331.
- Acetyl-CoA + Dodecanoyl CoA n C120CoA <=> 3-Oxotetradecanoyl-CoA + CoA in the cytosol. Acetyl CoA C acyltransferase  dodecanoyl CoA, encoded by Variovorax_CF313_pacbio_PROKKA_01331.
- Decanoyl CoA + NAD+ <=> Trans-Dec-2-enoyl-CoA + H+ + NADH in the cytosol. Acyl CoA dehydrogenase  decanoyl CoA (EC 1.3.99.3), encoded by Variovorax_CF313_pacbio_PROKKA_00320 or Variovorax_CF313_pacbio_PROKKA_04657.
- Dodecanoyl CoA n C120CoA + NAD+ <=> H+ + NADH + Trans Dodec 2 enoyl CoA in the cytosol. Acyl CoA dehydrogenase  dodecanoyl CoA, encoded by Variovorax_CF313_pacbio_PROKKA_00320 or Variovorax_CF313_pacbio_PROKKA_04657.
- (S)-3-Hydroxydodecanoyl-CoA <=> H2O + Trans Dodec 2 enoyl CoA in the cytosol. 3 hydroxyacyl CoA dehydratase  3 hydroxydodecanoyl CoA (EC 4.2.1.17, 4.2.1.74), encoded by Variovorax_CF313_pacbio_PROKKA_05283.
- NAD+ + Palmitoyl-CoA (n-C16:0CoA) <=> H+ + Trans-Hexadec-2-enoyl-CoA + NADH in the cytosol. Acyl-CoA dehydrogenase (hexadecanoyl-CoA), encoded by Variovorax_CF313_pacbio_PROKKA_00320 or Variovorax_CF313_pacbio_PROKKA_04657.
- Acetoacetyl-CoA + H+ + NADH <=> S 3 Hydroxybutyryl CoA + NAD+ in the cytosol. 3 hydroxyacyl CoA dehydrogenase  acetoacetyl CoA (EC 1.1.1.35), encoded by Variovorax_CF313_pacbio_PROKKA_01329.
- S 3 Hydroxybutyryl CoA <=> Crotonoyl-CoA + H2O in the cytosol. 3 hydroxyacyl CoA dehydratase  3 hydroxybutanoyl CoA (EC 4.2.1.150, 4.2.1.17, 4.2.1.55), encoded by Variovorax_CF313_pacbio_PROKKA_05283.